Escherichia_7 (cgj-tang/MAMBO_MCMC_run): beta-Alanine metabolism
Organism: Escherichia coli B088
8 reactions and 14 genes.
The model file names no subsystems; reactions are grouped by the subsystem or pathway that their identifiers have in BiGG, VMH, KEGG or MetaCyc, so a group may be only a fragment of its pathway.

reaction | equation | compartment | EC | gene rule | PMID
rxn00658_c0: N-Acetyl-beta-alanine amidohydrolase | H2O + N-Acetyl-beta-alanine <-> Acetate + beta-Alanine | cytosol_0 | 3.5.1.21 | fig|550672.3.peg.243 | -
rxn00657_c0: beta alanine 2 oxoglutarate aminotransferase | 2-Oxoglutarate + beta-Alanine <-> L-Glutamate + 3-Oxopropanoate | cytosol_0 | 2.6.1.19, 2.6.1.55 | fig|550672.3.peg.3862 | -
rxn01174_c0: 3-hydroxypropanoate:NAD+ oxidoreductase | NAD + Hydracrylic acid <-> NADH + H+ + 3-Oxopropanoate | cytosol_0 | 1.1.1.59 | fig|550672.3.peg.2415 | -
rxn00653_c0: 3 aminopropanal NAD oxidoreductase | NADH + 2 H+ + beta-Alanine <-> H2O + NAD + 3-Aminopropanal | cytosol_0 | 1.2.1.-, 1.2.1.19, 1.2.1.3 | fig|550672.3.peg.911 | -
rxn01791_c0: Pantoate beta alanine ligase AMP forming | ATP + beta-Alanine + Pantoate -> PPi + AMP + 2 H+ + PAN | cytosol_0 | 6.3.2.1 | fig|550672.3.peg.4404 | -
rxn02181_c0: 3-Hydroxypropionyl-CoA hydro-lyase | 3-Hydroxypropanoyl-CoA <-> H2O + Acrylyl-CoA | cytosol_0 | 4.2.1.116, 4.2.1.17 | ((fig|550672.3.peg.3919) or (fig|550672.3.peg.2055)) or (fig|550672.3.peg.1581) | -
rxn02182_c0: beta alanyl CoA ammonia lyase acryloyl CoA forming | beta-Alanyl-CoA <-> NH3 + Acrylyl-CoA | cytosol_0 | 4.3.1.6 | fig|550672.3.peg.4044 | -
rxn00346_c0: L aspartate 1 carboxy lyase beta alanine forming | L-Aspartate + H+ -> CO2 + beta-Alanine | cytosol_0 | 4.1.1.11, 4.1.1.15 | (fig|550672.3.peg.4402) or ((fig|550672.3.peg.3567) or (fig|550672.3.peg.3566) or (fig|550672.3.peg.2360) or (fig|550672.3.peg.2359)) | -

Genes: fig|550672.3.peg.243, fig|550672.3.peg.3919, fig|550672.3.peg.2055, fig|550672.3.peg.1581, fig|550672.3.peg.3862, fig|550672.3.peg.4044, fig|550672.3.peg.2415, fig|550672.3.peg.4402, fig|550672.3.peg.3567, fig|550672.3.peg.3566, fig|550672.3.peg.2360, fig|550672.3.peg.2359, fig|550672.3.peg.911, fig|550672.3.peg.4404